# Cationic antimicrobial peptide (CAMP) resistance - Bordetella parapertussis Bpp5
KEGG pathway bpar01503
Organism: Bordetella parapertussis Bpp5 (Prokaryotes > Bacteria > Betaproteobacteria > Bordetella)
The steps and any description are KEGG's general ones. This genome's genes are matched to them by orthology.
Only part of this genome's gene assignments is listed here.
Class: Human Diseases > Drug resistance: antimicrobial

[Interactions and regulation (reference wiring, genes placed by orthology)]
  Key: -> activation, -| inhibition, => induced expression, =| repressed expression, --- binding, -+- dissociation, ..> indirect effect, -/- lost interaction, ... state change.
  acrA --- cyaE
  lpxA -> KDO2-lipid A
  dltD --- dltB
  BN117_3985 [dltC] --- D-Alanine

[Genes]
  lpxA (BN117_2450): UDP-N-acetylglucosamine acyltransferase [K00677; EC 2.3.1.129]
  amiC (BN117_1044): N-acetylmuramoyl-L-alanine amidase [K01448; EC 3.5.1.28]
  dltA (BN117_3981): D-alanine-D-alanyl carrier protein ligase [K03367; EC 6.1.1.13]
  acrA (BN117_2385): acriflavine resistance protein a precursor [K03585]
  dsbA (BN117_4487): protein dithiol oxidoreductase (disulfide-forming) [K03673; EC 1.8.4.15]
  dltB (BN117_3982): protein involved in the transfer of D-alanine into teichoic acids [K03739]
  dltD (BN117_3984): protein involved in the transfer of D-alanine into teichoic acids [K03740]
  mucD (BN117_3262): serine protease [K04771; EC 3.4.21.107]
  cyaE (BN117_0321): cyclolysin secretion protein [K12340]
  BN117_0949: lipid IVA palmitoyltransferase [K12973; EC 2.3.1.251]
  BN117_3985: acyl carrier protein [K14188; EC 6.1.1.13]
